Propanoate metabolism in Streptococcus agalactiae MRI Z1 201
Subsystem of AGORA2 Streptococcus agalactiae MRI Z1 201, a genome-scale metabolic model of Streptococcus agalactiae MRI Z1 201, version 2.01. It holds 9 reactions and 17 genes.

reaction | equation | compartment | EC | gene rule | PMID
2HBO: 2-Hydroxybutyrate:NAD+ Oxidoreductase | 2-Hydroxybutyrate + NAD+ <-> 2-Oxobutanoate + H+ + NADH | cytosol | 1.1.1.27 | QOR44_RS04470 [WP_000127487.1] or WP_000197052.1 or SAG0114_RS0102005 or SAG0114_RS0103505 | -
OBTFL: 2-Oxobutanoate formate lyase | 2-Oxobutanoate + CoA -> Formate + Propanoyl-CoA | cytosol | 2.3.1.54 | SAG0114_RS0106645 or SAG0114_RS0106015 | -
PTA2: Phosphate acetyltransferase | phosphate + Propanoyl-CoA -> CoA + Propanoyl phosphate | cytosol | 2.3.1.8 | WP_032463764.1 or SAG0114_RS0102755 | -
PPAKr: Propionate kinase | ADP + Propanoyl phosphate <-> ATP + Propionate | cytosol | 2.7.2.1 | WP_000047535.1 or SAG0114_RS0108200 | -
PYRCT: S 2 Methyl 3 oxopropanoyl CoA pyruvate carboxyltransferase | (S)-methylmalonyl-CoA(5-) + Pyruvate <-> Oxaloacetate + Propanoyl-CoA | cytosol | - | SAG0114_RS0102535 or WP_001016474.1 | -
MALCOAPYRCT: Malonyl CoA pyruvate carboxytransferase | Malonyl-CoA + Pyruvate <-> Acetyl-CoA + Oxaloacetate | cytosol | - | SAG0114_RS0102535 or WP_001016474.1 | -
AACOAT: Acetoacetyl Coenzyme A:Acetate Coa-Transferase | Acetoacetate + ATP + CoA -> Acetoacetyl-CoA + AMP + Diphosphate | cytosol | 6.2.1.16 | unknown gene and (SAG0114_RS0104465 or WP_000894041.1) | -
BFAPT: ATP:branched-chain-fatty-acid 1-phosphotransferase | ATP + H+ + Isobutyrate, 2-Methylpropanoate <-> 2-Methylpropanoyl phosphate + ADP | cytosol | - | WP_000869694.1 | -
MMSAD5: 3-Oxopropanoate:NADP+ oxidoreductase (decarboxylating, CoA-acetylating) | CoA + 3-oxopropanoate + NADP+ <-> H+ + Malonyl-CoA + NADPH | cytosol | - | WP_000542452.1 or SAG0114_RS0102570 | -

Genes: QOR44_RS04470, WP_000197052.1, SAG0114_RS0102005, SAG0114_RS0103505, SAG0114_RS0104465, WP_000894041.1, WP_000869694.1, SAG0114_RS0102535, WP_001016474.1, WP_000542452.1, SAG0114_RS0102570, SAG0114_RS0106645, SAG0114_RS0106015, WP_000047535.1, SAG0114_RS0108200, WP_032463764.1, SAG0114_RS0102755